Path2Models BMID000000140265: One carbon pool by folate
Organism: Leuconostoc gasicomitatum (strain DSM 15947 / CECT 5767 / JCM 12535 / LMG 18811 / TB1-10)
27 reactions and 20 genes.
The model assigns no subsystems; reactions are grouped by the KEGG pathway of their KEGG reaction, so a group may be only a fragment of its pathway. Arrows are two-way because the pipeline did not curate directions.

1. 5,10-Methylenetetrahydrofolate:dUMP C-methyltransferase (MNXR5095_i), EC 2.1.1.45
   (6R)-5,10-methylenetetrahydrofolate + dUMP <-> dTMP + dihydrofolate(2-)  (intracellular)
   Genes: LEGAS_RS02770 or MetaCyc_GHH1_1908_MONOMER
   KEGG R02101

2. 5,6,7,8-tetrahydrofolate:NAD+ oxidoreductase (MNXR14705_i), EC 1.5.1.3
   H(+) + NADH(2-) + dihydrofolate(2-) <-> (6S)-5,6,7,8-tetrahydrofolate + NAD(+)  (intracellular)
   Genes: LEGAS_RS05545
   KEGG R00936

3. dihydrofolate:NAD+ oxidoreductase (MNXR14999_i), EC 1.5.1.3
   H(+) + NADH(2-) + folate <-> dihydrofolate(2-) + NAD(+)  (intracellular)
   Genes: LEGAS_RS05545
   KEGG R02235

4. 5,6,7,8-tetrahydrofolate:NADP+ oxidoreductase (MNXR1561_i), EC 1.5.1.3
   H(+) + dihydrofolate(2-) + NADPH <-> NADP(+) + (6S)-5,6,7,8-tetrahydrofolate  (intracellular)
   Genes: LEGAS_RS05545 or MetaCyc_GHH1_1266_MONOMER
   KEGG R00939

5. dihydrofolate:NADP+ oxidoreductase (MNXR2269_i), EC 1.5.1.3
   H(+) + NADPH + folate <-> dihydrofolate(2-) + NADP(+)  (intracellular)
   Genes: LEGAS_RS05545
   KEGG R02236

6. 5-methyltetrahydrofolate:NADP+ oxidoreductase (MNXR3645_i), EC 1.5.1.20, 1.7.99.5
   H(+) + (6R)-5,10-methylenetetrahydrofolate + NADPH <-> 5-methyltetrahydrofolate(2-) + NADP(+)  (intracellular)
   Genes: LEGAS_RS06235
   KEGG R01224

7. 5-methyltetrahydrofolate:NAD+ oxidoreductase (MNXR3644_i), EC 1.5.1.20
   H(+) + NADH(2-) + (6R)-5,10-methylenetetrahydrofolate <-> 5-methyltetrahydrofolate(2-) + NAD(+)  (intracellular)
   Genes: LEGAS_RS06235 or MetaCyc_GHH1_685_MONOMER
   KEGG R07168

8. 5-Methyltetrahydrofolate:L-homocysteine S-methyltransferase (MNXR3495_i), EC 2.1.1.13, 2.1.1.14
   L-methionine zwitterion + (6S)-5,6,7,8-tetrahydrofolate <-> homocysteine zwitterion + 5-methyltetrahydrofolate(2-)  (intracellular)
   Genes: mmuM
   KEGG R00946

9. 5-methyltetrahydrofolate:ferredoxin oxidoreductase (MNXR8683_i), EC 1.5.7.1
   2 H(+) + 2 reduced ferredoxin + (6R)-5,10-methylenetetrahydrofolate <-> 2 oxidized ferredoxin + 5-methyltetrahydrofolate(2-)  (intracellular)
   Genes: LEGAS_RS06235 or MetaCyc_GHH1_685_MONOMER
   KEGG R01217

10. Trimethylsulfonium:tetrahydrofolate N-methyltransferase (MNXR15078_i), EC 2.1.1.19
   H(+) + 5-methyltetrahydrofolate(2-) + dimethyl sulfide <-> trimethylsulfonium + (6S)-5,6,7,8-tetrahydrofolate  (intracellular)
   KEGG R02573

11. 10-Formyltetrahydrofolate:5'-phosphoribosylglycinamide formyltransferase (MNXR2551_i), EC 2.1.2.2
   H(+) + N(2)-formyl-N(1)-(5-phospho-D-ribosyl)glycinamide(2-) + (6S)-5,6,7,8-tetrahydrofolate <-> 10-formyltetrahydrofolate(2-) + N(1)-(5-phospho-D-ribosyl)glycinamide(1-)  (intracellular)
   Genes: purN or LEGAS_RS05960 or purH or MetaCyc_GHH1_1694_MONOMER
   KEGG R04325

12. 10-Formyltetrahydrofolate:5'-phosphoribosyl-5-amino-4-imidazolecarboxamide formyltransferase (MNXR588_i), EC 2.1.2.3
   10-formyltetrahydrofolate(2-) + 5-amino-1-(5-phospho-D-ribosyl)imidazole-4-carboxamide(2-) <-> 5-formamido-1-(5-phospho-D-ribosyl)imidazole-4-carboxamide(2-) + (6S)-5,6,7,8-tetrahydrofolate  (intracellular)
   Genes: purH or LEGAS_RS05960 or purN or MetaCyc_GHH1_1690_MONOMER
   KEGG R04560

13. 5,10-Methylenetetrahydrofolate:glycine hydroxymethyltransferase (MNXR2619_i), EC 2.1.2.1
   (6R)-5,10-methylenetetrahydrofolate + H2O + glycine <-> L-serine + (6S)-5,6,7,8-tetrahydrofolate  (intracellular)
   Genes: glyA or MetaCyc_GHH1_1326_MONOMER
   KEGG R00945

14. R04326 (MNXR15637_i), EC 2.1.2.2
   H2O + N(1)-(5-phospho-D-ribosyl)glycinamide(1-) + (6R)-5,10-methenyltetrahydrofolate <-> 2 H(+) + N(2)-formyl-N(1)-(5-phospho-D-ribosyl)glycinamide(2-) + (6S)-5,6,7,8-tetrahydrofolate  (intracellular)
   Genes: purN
   KEGG R04326

15. 10-Formyltetrahydrofolate:L-methionyl-tRNA N-formyltransferase (MNXR55425_i), EC 2.1.2.9
   (6S)-5,6,7,8-tetrahydrofolate + N-formylmethionyl-tRNA(fMet) <-> 10-formyltetrahydrofolate(2-) + Met-tRNA(Met)  (intracellular)
   Genes: fmt
   KEGG R03940

16. 5,10-Methenyltetrahydrofolate 5-hydrolase (decyclizing) (MNXR3641_i), EC 3.5.4.9, 6.3.4.3
   H2O + (6R)-5,10-methenyltetrahydrofolate <-> H(+) + 10-formyltetrahydrofolate(2-)  (intracellular)
   Genes: LEGAS_RS02780 or MetaCyc_GHH1_1269_MONOMER
   KEGG R01655

17. Formate:tetrahydrofolate ligase (ADP-forming) (MNXR2319_i), EC 3.5.4.9, 6.3.4.3
   ATP + formate + (6S)-5,6,7,8-tetrahydrofolate <-> 10-formyltetrahydrofolate(2-) + ADP + phosphate  (intracellular)
   Genes: LEGAS_RS05960 or purH or purN or MetaCyc_GHH1_1261_MONOMER
   KEGG R00943

18. 10-Formyltetrahydrofolate amidohydrolase (MNXR2317_i), EC 3.5.1.10
   H2O + 10-formyltetrahydrofolate(2-) <-> H(+) + formate + (6S)-5,6,7,8-tetrahydrofolate  (intracellular)
   KEGG R00944

19. 5,6,7,8-tetrahydrofolate:NAD+ oxidoreductase (MNXR14706_i), EC 1.5.1.3
   2 H(+) + 2 NADH(2-) + folate <-> (6S)-5,6,7,8-tetrahydrofolate + 2 NAD(+)  (intracellular)
   Genes: LEGAS_RS05545
   KEGG R00937

20. 5,10-methylenetetrahydrofolate:NAD+ oxidoreductase (MNXR3643_i), EC 1.5.1.15, 1.5.1.5
   (6R)-5,10-methylenetetrahydrofolate + NAD(+) <-> NADH(2-) + (6R)-5,10-methenyltetrahydrofolate  (intracellular)
   Genes: LEGAS_RS02780 or MetaCyc_GHH1_1269_MONOMER
   KEGG R01218

21. 5,10-methylenetetrahydrofolate:NADP+ oxidoreductase (MNXR3642_i), EC 1.5.1.5
   (6R)-5,10-methylenetetrahydrofolate + NADP(+) <-> (6R)-5,10-methenyltetrahydrofolate + NADPH  (intracellular)
   Genes: LEGAS_RS02780 or MetaCyc_GHH1_1269_MONOMER
   KEGG R01220

22. 5-Formyltetrahydrofolate cyclo-ligase (ADP-forming) (MNXR55443_i), EC 6.3.3.2
   H(+) + ATP + 5-Formyltetrahydrofolate <-> H(+) + (6R)-5,10-methenyltetrahydrofolate + ADP + phosphate  (intracellular)
   Genes: LEGAS_RS05405
   KEGG R02301

23. 5-Formiminotetrahydrofolate ammonia-lyase (cyclizing) (MNXR2315_i), EC 4.3.1.4
   2 H(+) + 5-formimidoyltetrahydrofolate(2-) <-> NH4(+) + (6R)-5,10-methenyltetrahydrofolate  (intracellular)
   KEGG R02302

24. S-aminomethyldihydrolipoylprotein:(6S)-tetrahydrofolate aminomethyltransferase (ammonia-forming) (MNXR55550_i), EC 2.1.2.10
   NH4(+) + dihydrolipoylprotein + (6R)-5,10-methylenetetrahydrofolate <-> (6S)-5,6,7,8-tetrahydrofolate + S(8)-aminomethyldihydrolipoylprotein  (intracellular)
   Genes: glyA
   KEGG R04125

25. 5,6,7,8-tetrahydrofolate:NADP+ oxidoreductase (MNXR14707_i), EC 1.5.1.3
   2 H(+) + 2 NADPH + folate <-> 2 NADP(+) + (6S)-5,6,7,8-tetrahydrofolate  (intracellular)
   Genes: LEGAS_RS05545
   KEGG R00940

26. 5,10-Methylenetetrahydrofolate:D-alanine 2-hydroxymethyltransferase (MNXR14750_i), EC 2.1.2.7
   D-alanine zwitterion + (6R)-5,10-methylenetetrahydrofolate + H2O <-> 2-methylserine zwitterion + (6S)-5,6,7,8-tetrahydrofolate  (intracellular)
   Genes: glyA
   KEGG R01225

27. 5-Formiminotetrahydrofolate:glycine N-formiminotransferase (MNXR6198_i), EC 2.1.2.4
   glycine + 5-formimidoyltetrahydrofolate(2-) <-> N-formimidoylglycine zwitterion + (6S)-5,6,7,8-tetrahydrofolate  (intracellular)
   Genes: MetaCyc_GHH1_1295_MONOMER
   KEGG R02729

Genes: purN, LEGAS_RS05960, purH, MetaCyc_GHH1_1694_MONOMER, MetaCyc_GHH1_1690_MONOMER, LEGAS_RS02770, MetaCyc_GHH1_1908_MONOMER, glyA, MetaCyc_GHH1_1326_MONOMER, LEGAS_RS05545, MetaCyc_GHH1_1266_MONOMER, LEGAS_RS06235, MetaCyc_GHH1_685_MONOMER, LEGAS_RS02780, MetaCyc_GHH1_1269_MONOMER, LEGAS_RS05405, fmt, MetaCyc_GHH1_1261_MONOMER, mmuM, MetaCyc_GHH1_1295_MONOMER